One subsystem of Model Exported from COBRA Toolbox (hongzhonglu/yeast_GEM_multi_omics_analysis), a genome-scale metabolic model of Saccharomyces cerevisiae S288C: 4 reactions and 2 genes.

1. H+ transport, mitochondrion-mitochondrial membrane
   H+ (s_0799) <-> H+ (s_3094)  (cytoplasm)

2. glycerol 3-phosphate transport, mitochondrion-mitochondrial membrane
   glycerol 3-phosphate (s_0770) <-> glycerol 3-phosphate (s_3218)  (cytoplasm)

3. phosphate transport, mitochondrion-mitochondrial membrane
   phosphate (s_1326) <-> phosphate (s_3228)  (cytoplasm)
   Genes: PIC2 [YER053C] or MIR1 [YJR077C]

4. diphosphate transport, mitochondrion-mitochondrial membrane
   diphosphate (s_0636) <-> diphosphate (s_3095)  (cytoplasm)

Genes: PIC2, MIR1

Subsystem: Transport [m, mm]